S1SBMLmodel (Benjamin-Reyes-S/Microbiome_Knowledge_Graph_Use_Cases): Glycolysis
Organism: Homo sapiens
3 reactions and 10 genes.

- ATP + D-Glucose -> H + ADP + D-Glucose 6-phosphate in the cytosol. HEX1 ATP + alpha-D-Glucose --> ADP + alpha-D-Glucose 6-phosphate (EC 2.7.1.1, 2.7.1.2, 2.7.1.4, 2.7.1.55, 2.7.1.59, 2.7.1.60), encoded by HK1 or HK2 or HK3 or GCK or HKDC1.
- ATP + D-Fructose 6-phosphate -> H + ADP + D-Fructose 1,6-bisphosphate in the cytosol. PFK ATP + beta-D-Fructose 6-phosphate --> ADP + beta-D-Fructose 1,6-bisphosphate (EC 2.7.1.11), encoded by PFKM or PFKP or PFKL.
- H + Phosphoenolpyruvate + GDP -> Pyruvate + GTP in the cytosol. r0122  GDP + Phosphoenolpyruvate --> GTP + Pyruvate (EC 2.7.1.40), encoded by PKM or PKLR.

Genes: HK1, HK2, HK3, GCK, HKDC1, PFKM, PFKP, PFKL, PKM, PKLR